AGORA 1.03 Neisseria subflava NJ9703, a genome-scale metabolic model of Neisseria subflava NJ9703: subsystems with one or two reactions

Benzoate degradation
- 2-Hydroxymuconate ⇌ 4-Oxalocrotonate in the cytosol. 4-oxalocrotonate tautomerase, encoded by g.2187.peg.407.
- 2-Carboxy-2,5-dihydro-5-oxofuran-2-acetate + proton → 5-Oxo-4,5-dihydrofuran-2-acetate + carbon dioxide in the cytosol. 4-carboxymuconolactone decarboxylase (EC 4.1.1.44), encoded by g.2187.peg.172.

Aminobenzoate degradation
- 4-hydroxybenzoate + proton ⇌ carbon dioxide + Phenol in the cytosol. 4 hydroxybenzoate carboxy lyase phenol forming, encoded by g.2187.peg.1349.
- 4-nitrophenyl phosphate(2-) + Water → proton + hydrogenphosphate + 4-Hydroxynitrobenzene, p-Nitrophenol in the cytosol. 4-Nitrophenyl phosphate phosphohydrolase, encoded by g.2187.peg.1379.

Methane metabolism
- hydroxymethylglutathione + Nicotinamide adenine dinucleotide ⇌ S-formylglutathionate(1-) + proton + Nicotinamide adenine dinucleotide - reduced in the cytosol. formaldehyde dehydrogenase (EC 1.1.1, 1.1.1.284), encoded by g.2187.peg.978.
- S-(hydroxymethyl)glutathione(1-) + Nicotinamide adenine dinucleotide phosphate ⇌ S-formylglutathionate(1-) + proton + Nicotinamide adenine dinucleotide phosphate - reduced in the cytosol. S-(hydroxymethyl)glutathione:NADP+ oxidoreductase, encoded by g.2187.peg.978.

Nucleotide sugar metabolism
- dTTP + D-Glucose 1-phosphate + proton → dTDP-glucose(2-) + Diphosphate in the cytosol. Glucose-1-Phosphate Thymidylyltransferase (EC 2.7.7.24), encoded by g.2187.peg.1534 or g.2187.peg.1572.
- dTDP-glucose(2-) → dTDP-4-dehydro-6-deoxy-alpha-D-glucose(2-) + Water in the cytosol. DTDPglucose 4, 6-Dehydratase (EC 4.2.1.46), encoded by g.2187.peg.1092.

Ascorbate and aldarate metabolism
- D-Galactarate → 5-Dehydro-4-deoxy-D-glucarate + Water in the cytosol. galactarate dehydratase (EC 4.2.1.42), encoded by g.2187.peg.1092.

tRNA Charging
- L-Glutamyl-tRNA(Glu) + proton + Nicotinamide adenine dinucleotide phosphate - reduced → L-Glutamate 1-semialdehyde + Nicotinamide adenine dinucleotide phosphate + tRNA (Glu) in the cytosol. glutamyl-tRNA reductase (EC 1.2.1.70), encoded by g.2187.peg.2051.
- ATP + L-glutamate(1-) + tRNA (Glu) → AMP + L-Glutamyl-tRNA(Glu) + Diphosphate in the cytosol. Glutamyl-tRNA synthetase (EC 6.1.1, 6.1.1.17, 6.1.1.24), encoded by g.2187.peg.1206.

Biosynthesis of siderophore group nonribosomal peptides
- Water + Isochorismate → 2,3-Dihydro-2,3-dihydroxybenzoate + pyruvate in the cytosol. isochorismatase (EC 3.3.2.1), encoded by g.2187.peg.1879.

Squalene and cholesterol synthesis
- ATP + (R)-mevalonate → (R)-5-phosphonatomevalonate(3-) + ADP + proton in the cytosol. Mevalonate Kinase (ATP) Cytosol, encoded by g.2187.peg.1050.

Others
- Nicotinamide adenine dinucleotide phosphate + Protein dithiol ⇌ proton + Nicotinamide adenine dinucleotide phosphate - reduced + Protein disulfide in the cytosol. NADPH protein-disulfide oxidoreductase, encoded by g.2187.peg.814.
- Water + Peptide-L-methionine + Oxidized thioredoxin ⇌ Peptide-L-methionine (R)-S-oxide + Reduced thioredoxin in the cytosol. Peptide-methionine thioredoxin-disulfide S-oxidoreductase, encoded by g.2187.peg.1131.

Vitamin A metabolism
- Nicotinamide adenine dinucleotide + All-trans-Retinol ⇌ proton + Nicotinamide adenine dinucleotide - reduced + All-trans-Retinal in the cytosol. Retinol Dehydrogenase (All-Trans) (EC 1.1.1.1, 1.1.1.105), encoded by g.2187.peg.1574 or g.2187.peg.74 or g.2187.peg.1468 or g.2187.peg.982.

Carbon fixation in photosynthetic organisms
- Water + Sedoheptulose 1,7-bisphosphate → hydrogenphosphate + Sedoheptulose 7-phosphate in the cytosol. Sedoheptulose 1,7-bisphosphate 1-phosphohydrolase, encoded by g.2187.peg.1384.

Selenoamino acid metabolism
- Water + Se-Adenosylselenohomocysteine → Adenosine + Selenohomocysteine in the cytosol. Se-Adenosylselenohomocysteine Hydrolase (EC 3.3.1.1), encoded by g.2187.peg.1879.

Bile acid synthesis
- Nicotinamide adenine dinucleotide + 5beta-cholestane-3alpha,7alpha,26-triol ⇌ proton + Nicotinamide adenine dinucleotide - reduced + 3alpha,7alpha-dihydroxy-5beta-cholestan-26-al in the cytosol. Alcohol Dehydrogenase Bile Acid Biosynthesis, encoded by g.2187.peg.1468 or g.2187.peg.982 or g.2187.peg.1574 or g.2187.peg.74.